Tryptophan metabolism in Acinetobacter baumannii 53264
Subsystem of AGORA2 Acinetobacter baumannii 53264, a genome-scale metabolic model of Acinetobacter baumannii 53264, version 2.01. It holds 11 reactions and 21 genes.

1. Acetyl Coenzyme A C-Acetyltransferase, EC 2.3.1.9
   2 Acetyl-CoA <-> Acetoacetyl-CoA + CoA  (cytosol)
   Genes: (B495_RS0101805 or B495_RS0115565 or B495_RS0109065 or B495_RS0115520 or B495_RS0111070) or (B495_RS0110225 or B495_RS0111070 or B495_RS0101805 or B495_RS0115565 or B495_RS0115520 or B495_RS0107145 or B495_RS0110025 or B495_RS0109065)

2. anthranilate synthase, EC 4.1.3.27
   chorismate + L-glutamine -> anthranilate + L-glutamate + H+ + Pyruvate  (cytosol)
   Genes: 1216295.3.2536_2.peg or 1216295.3.313_1.peg

3. anthranilate phosphoribosyltransferase, EC 2.4.2.18
   anthranilate + 5-Phospho-alpha-D-ribose 1-diphosphate -> Diphosphate + N-(5-Phospho-D-ribosyl)anthranilate  (cytosol)
   Genes: 1216295.3.2561_5.peg

4. phosphoribosylanthranilate isomerase, EC 5.3.1.24
   N-(5-Phospho-D-ribosyl)anthranilate <-> 1-(2-Carboxyphenylamino)-1-deoxy-D-ribulose 5-phosphate  (cytosol)
   Genes: 1216295.3.3052_6.peg

5. indole-3-glycerol-phosphate synthase, EC 4.1.1.48
   1-(2-Carboxyphenylamino)-1-deoxy-D-ribulose 5-phosphate + H+ -> C-(3-Indolyl)-glycerol 3-phosphate + CO2 + H2O  (cytosol)
   Genes: 1216295.3.2562_9.peg

6. tryptophan synthase (indoleglycerol phosphate), EC 4.2.1.20
   C-(3-Indolyl)-glycerol 3-phosphate + L-serine -> Glyceraldehyde 3-phosphate + H2O + L-tryptophan  (cytosol)
   Genes: 1216295.3.3045_10.peg or 1216295.3.3051_11.peg

7. (1S,2R)-1-C-(indol-3-yl)glycerol 3-phosphate, EC 4.2.1.20
   C-(3-Indolyl)-glycerol 3-phosphate <-> Glyceraldehyde 3-phosphate + Indole  (cytosol)
   Genes: B495_RS0115670 and B495_RS0115645

8. tryptophan synthase (indole), EC 4.2.1.122, 4.2.1.20
   Indole + L-serine -> H2O + L-tryptophan  (cytosol)
   Genes: B495_RS0115645 and B495_RS0115670

9. anthranilate synthase 2, EC 4.1.3.27
   chorismate + Ammonium -> anthranilate + H2O + H+ + Pyruvate  (cytosol)
   Genes: B495_RS0101645 and B495_RS0113040

10. N-Formyl-L-Kynurenine Amidohydrolase, EC 3.5.1.9
   N-formyl-L-kynurenine + H2O -> L-kynurenine + Formate + H+  (cytosol)
   Genes: B495_RS0110590

11. 3-Hydroxy-L-Kynurenine Hydrolase, EC 3.7.1.3
   H2O + 3-hydroxy-L-kynurenine -> 3-hydroxyanthranilate + L-alanine  (cytosol)
   Genes: B495_RS0110600